One subsystem of Generated by homology with MetaCyc database (JunGeng/Microbiota-D3), a genome-scale metabolic model of Amedibacillus dolichus DSM 3991: 4 reactions and 4 genes.

1. 3-dehydroquinate dehydratase, EC 4.2.1.10
   3-dehydroquinate <-> 3-dehydroshikimate + H2O  (system)
   Genes: aroD [WP_004799428.1]

2. shikimate 5-dehydrogenase;shikimate dehydrogenase, EC 1.1.1.25
   3-dehydroshikimate + NADPH + H+ -> NADP+ + shikimate  (system)
   Genes: EUBDOL_RS05530 [WP_004799430.1]

3. 5-enolpyruvoylshikimate-3-phosphate synthase;3-phosphoshikimate 1-carboxyvinyltransferase, EC 2.5.1.19
   phosphoenolpyruvate + shikimate 3-phosphate <-> 5-enolpyruvoyl-shikimate 3-phosphate + phosphate  (system)
   Genes: aroA [WP_004798598.1]

4. chorismate synthase, EC 4.2.3.5
   5-enolpyruvoyl-shikimate 3-phosphate -> chorismate + phosphate  (system)
   Genes: aroC [WP_004798595.1]

Genes: aroC, aroD, aroA, EUBDOL_RS05530

Subsystem: chorismate biosynthesis from 3-dehydroquinate